KBase model GCF_001941805.1: Citric Acid Cycle
Organism: Acinetobacter junii
3 reactions and 5 genes.
The model file names no subsystems; reactions are grouped by the subsystem or pathway that their identifiers have in BiGG, VMH, KEGG or MetaCyc, so a group may be only a fragment of its pathway.

- Fumarate + 2-Demethylmenaquinol 8 <-> Succinate + 2-Demethylmenaquinone 8 in the cytosol. fumarate reductase (EC 1.3.99.1), encoded by BVL33_RS13590 or (BVL33_RS13600 and BVL33_RS13595) or (BVL33_RS13585 and BVL33_RS13590).
- Fumarate + Menaquinol 8 <-> Succinate + Menaquinone 8 in the cytosol. fumarate reductase (EC 1.3.99.1), encoded by BVL33_RS13590 or (BVL33_RS13600 and BVL33_RS13595) or (BVL33_RS13585 and BVL33_RS13590).
- L-Malate + Menaquinone 8 -> Oxaloacetate + Menaquinol 8 in the cytosol. Malate dehydrogenase (menaquinone 8 as acceptor) (EC 1.1.99.16), encoded by BVL33_RS05175.

Genes: BVL33_RS13590, BVL33_RS13600, BVL33_RS13595, BVL33_RS13585, BVL33_RS05175